Vitamin B12 metabolism in Latilactobacillus curvatus
Subsystem of Latilactobacillus_curvatus_ELA204093_testmultiplegenomes (TheMEMOLab/SalmonMicrobialGenomeAtlas_SMGA), a genome-scale metabolic model of Latilactobacillus curvatus. It holds 7 reactions and 1 gene.

1. Cobinamide adenyltransferase, EC 2.5.1.17
   ATP + Cobinamide + H+ <=> Adenosyl cobinamide + triphosphate(5-)  (cytosol)
   Genes: Latilactobacillus_curvatus_ELA204093__testmultiplegenomes.RAST.CDS.1454

2. Adenosyl cobinamide kinase, EC 2.7.1.156
   Adenosyl cobinamide + ATP => Adenosyl cobinamide phosphate + ADP + H+  (cytosol)

3. Adenosyl cobinamide phosphate guanyltransferase, EC 2.7.7.62
   Adenosyl cobinamide phosphate + GTP + H+ => Adenosine-GDP-cobinamide + Diphosphate  (cytosol)

4. Adenosylcobalamin 5-phosphate synthase, EC 2.7.8.26
   Adenosine-GDP-cobinamide + N1-(alpha-D-ribosyl)-5,6-dimethylbenzimidazole => Adenosylcobalamin + GMP + H+  (cytosol)

5. cob(I)alamin adenosyltransferase, EC 2.5.1.17
   ATP + Cob(I)alamin + H+ <=> Adenosylcobalamin + triphosphate(5-)  (cytosol)
   Genes: Latilactobacillus_curvatus_ELA204093__testmultiplegenomes.RAST.CDS.1454

6. cob(I)yrinic acid a,c-diamide adenosyltransferase, EC 2.5.1.17
   ATP + Cob(I)yrinate a,c diamide + H+ => Adenosyl cobyrinate diamide + triphosphate(5-)  (cytosol)
   Genes: Latilactobacillus_curvatus_ELA204093__testmultiplegenomes.RAST.CDS.1454

7. alpha-ribazole 5-phosphate phosphatase, EC 3.1.3.73
   N1-(5-Phospho-alpha-D-ribosyl)-5,6-dimethylbenzimidazole + H2O => phosphate + N1-(alpha-D-ribosyl)-5,6-dimethylbenzimidazole  (cytosol)